# Inositol phosphate metabolism - Borreliella burgdorferi B31
KEGG pathway bbu00562
Organism: Borreliella burgdorferi B31 (Prokaryotes > Bacteria > Spirochaetota > Borreliella)
The steps and any description are KEGG's general ones. This genome's genes are matched to them by orthology.
Class: Metabolism > Carbohydrate metabolism

Reactions:
* 1D-myo-Inositol 3-phosphate => myo-Inositol. 1D-myo-Inositol 3-phosphate + H2O <=> myo-Inositol + Orthophosphate (R01187, EC 3.1.3.25). Catalysed by myo-inositol-1(or 4)-monophosphatase: BB_0524.
* Inositol 1-phosphate => myo-Inositol. Inositol 1-phosphate + H2O <=> myo-Inositol + Orthophosphate (R01185, EC 3.1.3.25). Catalysed by myo-inositol-1(or 4)-monophosphatase: BB_0524.
* Glycerone phosphate => D-Glyceraldehyde 3-phosphate. D-Glyceraldehyde 3-phosphate <=> Glycerone phosphate (R01015, EC 5.3.1.1). Catalysed by triosephosphate isomerase (TIM): tpiA (BB_0055).
* myo-Inositol 4-phosphate => myo-Inositol. myo-Inositol 4-phosphate + H2O <=> myo-Inositol + Orthophosphate (R01186, EC 3.1.3.25). Catalysed by myo-inositol-1(or 4)-monophosphatase: BB_0524.
